Pathway: Metabolic pathways - Brevibacillus ruminantium (part 7 of 7)
KEGG pathway brum01100
Organism: Brevibacillus ruminantium (Prokaryotes > Bacteria > Bacilli > Brevibacillus)
Derived from the reference map by orthology, which does not show that the pathway is active here.

Further reactions
* sn-Glycerol 3-phosphate <=> 1-Acyl-sn-glycerol 3-phosphate. Acyl phosphate + sn-Glycerol 3-phosphate <=> 1-Acyl-sn-glycerol 3-phosphate + Orthophosphate (R12241, EC 2.3.1.275). Catalysed by acyl phosphate:glycerol-3-phosphate acyltransferase: plsY (NDK47_13770), plsY (NDK47_15240).
* 1,2-Diacyl-sn-glycerol <=> Phosphatidate. ATP + 1,2-Diacyl-sn-glycerol <=> ADP + Phosphatidate (R02240, EC 2.7.1.107). Catalysed by diacylglycerol kinase (ATP): NDK47_03945.
* 1,2-Diacyl-sn-glycerol <=> 3-D-Glucosyl-1,2-diacylglycerol. UDP-glucose + 1,2-Diacyl-sn-glycerol <=> UDP + 3-D-Glucosyl-1,2-diacylglycerol (R02689, EC 2.4.1.315). Catalysed by processive 1,2-diacylglycerol beta-glucosyltransferase: NDK47_01280, NDK47_08205.
* 3-D-Glucosyl-1,2-diacylglycerol <=> Diglucosyldiacylglycerol. 3-D-Glucosyl-1,2-diacylglycerol + UDP-glucose <=> Diglucosyldiacylglycerol + UDP (R04377, EC 2.4.1.315). Catalysed by processive 1,2-diacylglycerol beta-glucosyltransferase: NDK47_01280, NDK47_08205.
* N-Acetyl-D-glucosamine 6-phosphate <=> D-Glucosamine 6-phosphate. N-Acetyl-D-glucosamine 6-phosphate + H2O <=> D-Glucosamine 6-phosphate + Acetate (R02059, EC 3.5.1.25). Catalysed by N-acetylglucosamine-6-phosphate deacetylase: nagA (NDK47_06765).
* N-Acetyl-D-glucosamine 6-phosphate <=> N-Acetylmuramic acid 6-phosphate. (R)-Lactate + N-Acetyl-D-glucosamine 6-phosphate <=> N-Acetylmuramic acid 6-phosphate + H2O (R08555, EC 4.2.1.126). Catalysed by N-acetylmuramic acid 6-phosphate etherase: murQ (NDK47_20295).
* 3-(Methylthio)propanoate <=> 1,2-Dihydroxy-5-(methylthio)pent-1-en-3-one. 1,2-Dihydroxy-5-(methylthio)pent-1-en-3-one + Oxygen <=> 3-(Methylthio)propanoate + Formate + CO (R07363, EC 1.13.11.53). Catalysed by 1,2-dihydroxy-3-keto-5-methylthiopentene dioxygenase: NDK47_05340.
* Ethanolamine <=> Acetaldehyde. Ethanolamine <=> Acetaldehyde + Ammonia (R00749, EC 4.3.1.7). Catalysed by ethanolamine ammonia-lyase large subunit: NDK47_14295, NDK47_26110; ethanolamine ammonia-lyase small subunit: eutC (NDK47_14290), eutC (NDK47_26105); ethanolamine utilization protein EutA: NDK47_26115.
* CDP-diacylglycerol <=> Phosphatidylglycerophosphate. CDP-diacylglycerol + sn-Glycerol 3-phosphate <=> CMP + Phosphatidylglycerophosphate (R01801, EC 2.7.8.5). Catalysed by CDP-diacylglycerol---glycerol-3-phosphate 3-phosphatidyltransferase: pgsA (NDK47_12335).
* Phosphatidylglycerophosphate <=> Phosphatidylglycerol. Phosphatidylglycerophosphate + H2O <=> Phosphatidylglycerol + Orthophosphate (R02029, EC 3.1.3.27). Catalysed by phosphatidylglycerophosphatase: NDK47_17360.
* CDP-diacylglycerol + Phosphatidylglycerol <=> Cardiolipin. Phosphatidylglycerol + CDP-diacylglycerol <=> Cardiolipin + CMP (R02030, EC 2.7.8.41). Catalysed by cardiolipin synthase (CMP-forming): NDK47_25300.
* Cardiolipin <=> Phosphatidylglycerol. 2 Phosphatidylglycerol <=> Cardiolipin + Glycerol (R07390, EC 2.7.8.-). Catalysed by cardiolipin synthase A/B: cls (NDK47_27320).
* D-Glucose 6-phosphate <=> D-Glucose. ATP + D-Glucose <=> ADP + D-Glucose 6-phosphate (R00299, EC 2.7.1.2). Catalysed by glucokinase: NDK47_03940.
* D-Glucose 6-phosphate <=> D-Fructose 6-phosphate (R00771, EC 5.3.1.9). Catalysed by glucose-6-phosphate isomerase: NDK47_22540.
* D-Ornithine <=> 5-Amino-2-oxopentanoic acid. D-Ornithine + 2-Oxo acid <=> 5-Amino-2-oxopentanoic acid + D-Amino acid (R02459, EC 2.6.1.21). Catalysed by D-alanine transaminase: dat.
* Glutathione <=> Cys-Gly. Glutathione + H2O <=> Cys-Gly + L-Glutamate (R00494, EC 3.4.19.13). Catalysed by gamma-glutamyltranspeptidase / glutathione hydrolase: NDK47_03540, ggt (NDK47_10655).
* Cys-Gly <=> Glycine + L-Cysteine. Cys-Gly + H2O <=> L-Cysteine + Glycine (R00899, EC 3.4.11.1). Catalysed by leucyl aminopeptidase: NDK47_06045.
* Glutathione <=> (5-L-Glutamyl)-L-amino acid. Glutathione + L-Amino acid <=> Cys-Gly + (5-L-Glutamyl)-L-amino acid (R01262, EC 2.3.2.2). Catalysed by gamma-glutamyltranspeptidase / glutathione hydrolase: NDK47_03540, ggt.
* R-S-Glutathione <=> R-S-Cysteinylglycine. R-S-Glutathione + H2O <=> R-S-Cysteinylglycine + L-Glutamate (R03916, EC 2.3.2.2). Catalysed by gamma-glutamyltranspeptidase / glutathione hydrolase: NDK47_03540, ggt.
* R-S-Cysteinylglycine <=> S-Substituted L-cysteine. R-S-Cysteinylglycine + H2O <=> S-Substituted L-cysteine + Glycine (R04951, EC 3.4.11.1). Catalysed by leucyl aminopeptidase: NDK47_06045.
* Glutathione disulfide <=> Glutathione. Hydrogen peroxide + 2 Glutathione <=> Glutathione disulfide + 2 H2O (R00274, EC 1.11.1.9). Catalysed by glutathione peroxidase: NDK47_09675.
* Nitroalkane <=> Nitrite. Ethylnitronate + Oxygen + Reduced FMN <=> Acetaldehyde + Nitrite + FMN + H2O (R00025, EC 1.13.12.16). Catalysed by nitronate monooxygenase: NDK47_06720.
* (R)-Malate <=> Pyruvate. (R)-Malate + NAD+ <=> Pyruvate + CO2 + NADH + H+ (R00215, EC 1.1.1.83). Catalysed by tartrate dehydrogenase/decarboxylase / D-malate dehydrogenase: NDK47_11235, NDK47_14640.
* 4-Hydroxy-2-oxoglutarate <=> Glyoxylate. 4-Hydroxy-2-oxoglutarate <=> Pyruvate + Glyoxylate (R00470, EC 4.1.3.42). Catalysed by 2-dehydro-3-deoxyphosphogluconate aldolase / (4S)-4-hydroxy-2-oxoglutarate aldolase: NDK47_21330.
* L-Asparagine <=> L-Aspartate. L-Asparagine + H2O <=> L-Aspartate + Ammonia (R00485, EC 3.5.1.1). Catalysed by L-asparaginase: NDK47_15300, NDK47_23260.
* Formamide <=> Ammonia. Formamide + H2O <=> Formate + Ammonia (R00524, EC 3.5.1.49). Catalysed by formamidase: NDK47_00960.
* L-Asparagine <=> L-Aspartate. ATP + L-Aspartate + L-Glutamine + H2O <=> AMP + Diphosphate + L-Asparagine + L-Glutamate (R00578, EC 6.3.5.4). Catalysed by asparagine synthase (glutamine-hydrolysing): asnB (NDK47_16490), asnB (NDK47_17305).
* ITP <=> IDP. ITP + H2O <=> IDP + Orthophosphate (R00719, EC 3.6.1.73). Catalysed by inosine/xanthosine triphosphatase: NDK47_08060.
* ITP <=> IMP. ITP + H2O <=> IMP + Diphosphate (R00720, EC 3.6.1.66). Catalysed by XTP/dITP diphosphohydrolase: NDK47_18715.
* ITP <=> IDP. ATP + IDP <=> ADP + ITP (R00722, EC 2.7.4.6). Catalysed by nucleoside-diphosphate kinase: ndk.
* Ethanol <=> Acetaldehyde. Ethanol + NAD+ <=> Acetaldehyde + NADH + H+ (R00754, EC 1.1.1.1). Catalysed by S-(hydroxymethyl)glutathione dehydrogenase / alcohol dehydrogenase: NDK47_09390; alcohol dehydrogenase, propanol-preferring: adhP.
* D-Ribose <=> D-Ribose 5-phosphate. ATP + D-Ribose <=> ADP + D-Ribose 5-phosphate (R01051, EC 2.7.1.15). Catalysed by ribokinase: rbsK (NDK47_06810), rbsK (NDK47_06820), rbsK (NDK47_09430).
* ADP-ribose <=> D-Ribose 5-phosphate. ADP-ribose + H2O <=> AMP + D-Ribose 5-phosphate (R01054, EC 3.6.1.13, 3.6.1.-). Catalysed by ADP-ribose diphosphatase: NDK47_15630.
* Butanal <=> Butanoyl-CoA. Butanal + CoA + NAD+ <=> Butanoyl-CoA + NADH + H+ (R01172, EC 1.2.1.10). Catalysed by acetaldehyde dehydrogenase (acetylating): NDK47_26160.
* O-Acetyl-L-homoserine <=> L-Homocysteine. O-Acetyl-L-homoserine + Hydrogen sulfide <=> L-Homocysteine + Acetate (R01287, EC 2.5.1.49). Catalysed by O-acetylhomoserine (thiol)-lyase: NDK47_02885.
* 2-Oxosuccinamate <=> Oxaloacetate. 2-Oxosuccinamate + H2O <=> Oxaloacetate + Ammonia (R00348, EC 3.5.1.3). Catalysed by omega-amidase: NDK47_16525.
* Acyl-[acyl-carrier protein] <=> trans-2,3-Dehydroacyl-[acyl-carrier protein]. Acyl-[acyl-carrier protein] + NADP+ <=> trans-2,3-Dehydroacyl-[acyl-carrier protein] + NADPH + H+ (R01404, EC 1.3.1.10, 1.3.1.104). Catalysed by enoyl-[acyl-carrier protein] reductase I: fabI; enoyl-[acyl-carrier protein] reductase III: fabL.
* 5-Methylcytosine <=> Thymine. 5-Methylcytosine + H2O <=> Thymine + Ammonia (R01411, EC 3.5.4.1). Catalysed by cytosine/creatinine deaminase: NDK47_22705.
* 2-Dehydro-3-deoxy-D-xylonate <=> 2,5-Dioxopentanoate. 2-Dehydro-3-deoxy-D-xylonate <=> 2,5-Dioxopentanoate + H2O (R09186, EC 4.2.1.141). Catalysed by 2-dehydro-3-deoxy-D-arabinonate dehydratase: NDK47_08910.
* Cob(I)alamin <=> Cobamide coenzyme. ATP + Cob(I)alamin <=> Triphosphate + Cobamide coenzyme (R01492, EC 2.5.1.17). Catalysed by cob(I)alamin adenosyltransferase: NDK47_21725; cob(I)alamin adenosyltransferase: cobO.
* Deoxycytidine <=> dCMP. dCMP + H2O <=> Deoxycytidine + Orthophosphate (R01664, EC 3.1.3.5). Catalysed by 5'/3'-nucleotidase: surE; 5'-nucleotidase / UDP-sugar diphosphatase: NDK47_18605.
* Deoxycytidine <=> dCMP. ATP + Deoxycytidine <=> ADP + dCMP (R01666, EC 2.7.1.74). Catalysed by deoxyadenosine/deoxycytidine kinase: NDK47_16640.
* Butanoic acid <=> Butanoyl-CoA. Butanoyl-CoA + Acetate <=> Butanoic acid + Acetyl-CoA (R01179, EC 2.8.3.8). Catalysed by acetate CoA/acetoacetate CoA-transferase alpha subunit: NDK47_16845; acetate CoA/acetoacetate CoA-transferase beta subunit: NDK47_16840.
* (R)-S-Lactoylglutathione <=> (R)-Lactate. (R)-S-Lactoylglutathione + H2O <=> Glutathione + (R)-Lactate (R01736, EC 3.1.2.6). Catalysed by hydroxyacylglutathione hydrolase: NDK47_09745.
* 2-Keto-D-gluconic acid <=> D-Gluconic acid. D-Gluconic acid + NADP+ <=> 2-Keto-D-gluconic acid + NADPH + H+ (R01739, EC 1.1.1.215). Catalysed by glyoxylate/hydroxypyruvate/2-ketogluconate reductase: NDK47_08855.
* 2-Keto-D-gluconic acid <=> D-Gluconic acid. D-Gluconic acid + FAD <=> 2-Keto-D-gluconic acid + FADH2 (R01741, EC 1.1.99.3). Catalysed by gluconate 2-dehydrogenase alpha chain: NDK47_25935; gluconate 2-dehydrogenase gamma chain: NDK47_25940.
* O-Acetyl-L-homoserine <=> L-Homoserine. Acetyl-CoA + L-Homoserine <=> CoA + O-Acetyl-L-homoserine (R01776, EC 2.3.1.31). Catalysed by homoserine O-succinyltransferase/O-acetyltransferase: metA.
* O-Acetyl-L-homoserine <=> L-Homocysteine. O-Acetyl-L-homoserine + Thiosulfate + Thioredoxin + H+ <=> L-Homocysteine + Sulfite + Thioredoxin disulfide + Acetate (R02026). Catalysed by cystathionine gamma-synthase: NDK47_09715, NDK47_12730; O-acetylhomoserine (thiol)-lyase: NDK47_02885.
* Imidazole-4-acetaldehyde <=> Imidazole-4-acetate. Imidazole-4-acetaldehyde + NAD+ + H2O <=> Imidazole-4-acetate + NADH + H+ (R04065, EC 1.2.1.3). Catalysed by aldehyde dehydrogenase (NAD+): NDK47_04530.
* (S)-Lactaldehyde <=> Methylglyoxal. (S)-Lactaldehyde + NADP+ <=> Methylglyoxal + NADPH + H+ (R02260, EC 1.1.1.283). Catalysed by methylglyoxal/glyoxal reductase: NDK47_07665, NDK47_10520.
* Nicotinamide-beta-riboside <=> Nicotinamide. Nicotinamide-beta-riboside + Orthophosphate <=> Nicotinamide + alpha-D-Ribose 1-phosphate (R02294, EC 2.4.2.1). Catalysed by purine-nucleoside phosphorylase: NDK47_15595; purine-nucleoside phosphorylase: deoD.
* Nicotinamide-beta-riboside <=> Nicotinamide D-ribonucleotide. Nicotinamide D-ribonucleotide + H2O <=> Nicotinamide-beta-riboside + Orthophosphate (R02323, EC 3.1.3.5). Catalysed by 5'/3'-nucleotidase: surE; 5'-nucleotidase / UDP-sugar diphosphatase: NDK47_18605.
* Nicotinamide D-ribonucleotide <=> NAD+. ATP + Nicotinamide D-ribonucleotide <=> Diphosphate + NAD+ (R00137, EC 2.7.7.1, 2.7.7.18). Catalysed by nicotinate-nucleotide adenylyltransferase: NDK47_17340; HTH-type transcriptional regulator, transcriptional repressor of NAD biosynthesis genes: nadR.
* Nicotinamide-beta-riboside <=> Nicotinamide D-ribonucleotide. ATP + Nicotinamide-beta-riboside <=> ADP + Nicotinamide D-ribonucleotide (R02324, EC 2.7.1.22). Catalysed by HTH-type transcriptional regulator, transcriptional repressor of NAD biosynthesis genes: nadR.
* Deoxycytidine <=> Deoxyuridine. Deoxycytidine + H2O <=> Deoxyuridine + Ammonia (R02485, EC 3.5.4.5). Catalysed by cytidine deaminase: NDK47_17030.
* Deoxyuridine <=> dUMP. ATP + Deoxyuridine <=> ADP + dUMP (R02099, EC 2.7.1.21). Catalysed by thymidine kinase: NDK47_25570.
* Deoxyuridine <=> dUMP. dUMP + H2O <=> Deoxyuridine + Orthophosphate (R02102, EC 3.1.3.5). Catalysed by 5'/3'-nucleotidase: surE; 5'-nucleotidase / UDP-sugar diphosphatase: NDK47_18605.
* Deoxyuridine <=> Uracil. Deoxyuridine + Orthophosphate <=> Uracil + 2-Deoxy-D-ribose 1-phosphate (R02484, EC 2.4.2.2, 2.4.2.3, 2.4.2.1). Catalysed by pyrimidine-nucleoside phosphorylase: NDK47_15590; uridine phosphorylase: NDK47_26015; purine-nucleoside phosphorylase: NDK47_15595; purine-nucleoside phosphorylase: deoD.
* beta-D-Fructose 6-phosphate <=> alpha-D-Glucose 6-phosphate. alpha-D-Glucose 6-phosphate <=> beta-D-Fructose 6-phosphate (R02740, EC 5.3.1.9). Catalysed by glucose-6-phosphate isomerase: NDK47_22540.
* 2-Deoxy-D-ribose 1-phosphate <=> 2-Deoxy-D-ribose 5-phosphate (R02749, EC 5.4.2.7). Catalysed by phosphopentomutase: deoB.
* 2-Deoxy-D-ribose 5-phosphate <=> D-Glyceraldehyde 3-phosphate. 2-Deoxy-D-ribose 5-phosphate <=> D-Glyceraldehyde 3-phosphate + Acetaldehyde (R01066, EC 4.1.2.4). Catalysed by deoxyribose-phosphate aldolase: deoC (NDK47_09425), deoC (NDK47_17120).
* 2-Deoxy-D-ribose 5-phosphate <=> Deoxyribose. 2-Deoxy-D-ribose 5-phosphate + ADP <=> Deoxyribose + ATP (R02750, EC 2.7.1.15). Catalysed by ribokinase: rbsK.
* 3-Oxoacyl-[acyl-carrier protein] <=> (3R)-3-Hydroxyacyl-[acyl-carrier protein]. (3R)-3-Hydroxyacyl-[acyl-carrier protein] + NADP+ <=> 3-Oxoacyl-[acyl-carrier protein] + NADPH + H+ (R02767, EC 1.1.1.100). Catalysed by 3-oxoacyl-[acyl-carrier protein] reductase: NDK47_04630, fabG, NDK47_12310, NDK47_14630, NDK47_14825, NDK47_21045, NDK47_23565, NDK47_26455, NDK47_27070.
* (3R)-3-Hydroxyacyl-[acyl-carrier protein] <=> trans-2,3-Dehydroacyl-[acyl-carrier protein]. (3R)-3-Hydroxyacyl-[acyl-carrier protein] <=> trans-2,3-Dehydroacyl-[acyl-carrier protein] + H2O (R10208, EC 4.2.1.59). Catalysed by 3-hydroxyacyl-[acyl-carrier-protein] dehydratase: fabZ.
* UDP-N-acetylmuramoyl-L-alanine <=> UDP-N-acetylmuramoyl-L-alanyl-D-glutamate. ATP + UDP-N-acetylmuramoyl-L-alanine + D-Glutamate <=> ADP + Orthophosphate + UDP-N-acetylmuramoyl-L-alanyl-D-glutamate (R02783, EC 6.3.2.9). Catalysed by UDP-N-acetylmuramoylalanine--D-glutamate ligase: murD (NDK47_09895).
* UDP-N-acetylmuramoyl-L-alanyl-gamma-D-glutamyl-L-lysine <=> UDPMurNAc(oyl-L-Ala-D-gamma-Glu-L-Lys-D-Ala-D-Ala). ATP + UDP-N-acetylmuramoyl-L-alanyl-gamma-D-glutamyl-L-lysine + D-Alanyl-D-alanine <=> ADP + Orthophosphate + UDPMurNAc(oyl-L-Ala-D-gamma-Glu-L-Lys-D-Ala-D-Ala) (R04573, EC 6.3.2.10). Catalysed by UDP-N-acetylmuramoyl-tripeptide--D-alanyl-D-alanine ligase: NDK47_17090.
* UDPMurNAc(oyl-L-Ala-D-gamma-Glu-L-Lys-D-Ala-D-Ala) <=> MurAc(oyl-L-Ala-D-gamma-Glu-L-Lys-D-Ala-D-Ala)-diphospho-undecaprenol. UDPMurNAc(oyl-L-Ala-D-gamma-Glu-L-Lys-D-Ala-D-Ala) + di-trans,poly-cis-Undecaprenyl phosphate <=> UMP + MurAc(oyl-L-Ala-D-gamma-Glu-L-Lys-D-Ala-D-Ala)-diphospho-undecaprenol (R05629, EC 2.7.8.13). Catalysed by phospho-N-acetylmuramoyl-pentapeptide-transferase: mraY.
* MurAc(oyl-L-Ala-D-gamma-Glu-L-Lys-D-Ala-D-Ala)-diphospho-undecaprenol <=> Undecaprenyl-diphospho-N-acetylmuramoyl-(N-acetylglucosamine)-L-alanyl-gamma-D-glutamyl-L-lysyl-D-alanyl-D-alanine. MurAc(oyl-L-Ala-D-gamma-Glu-L-Lys-D-Ala-D-Ala)-diphospho-undecaprenol + UDP-N-acetyl-alpha-D-glucosamine <=> Undecaprenyl-diphospho-N-acetylmuramoyl-(N-acetylglucosamine)-L-alanyl-gamma-D-glutamyl-L-lysyl-D-alanyl-D-alanine + UDP (R05662, EC 2.4.1.227). Catalysed by UDP-N-acetylglucosamine--N-acetylmuramyl-(pentapeptide) pyrophosphoryl-undecaprenol N-acetylglucosamine transferase: murG.
* XTP <=> Xanthosine 5'-phosphate. XTP + H2O <=> Xanthosine 5'-phosphate + Diphosphate (R02720, EC 3.6.1.66). Catalysed by XTP/dITP diphosphohydrolase: NDK47_18715.
* Pantetheine <=> Pantetheine 4'-phosphate. ATP + Pantetheine <=> ADP + Pantetheine 4'-phosphate (R02971, EC 2.7.1.33). Catalysed by type I pantothenate kinase: coaA; type III pantothenate kinase: NDK47_00945.
* UDP-N-acetylmuramoyl-L-alanine <=> UDP-N-acetylmuramate. ATP + UDP-N-acetylmuramate + L-Alanine <=> ADP + Orthophosphate + UDP-N-acetylmuramoyl-L-alanine (R03193, EC 6.3.2.8). Catalysed by UDP-N-acetylmuramate--alanine ligase: murC (NDK47_18525).
* O-Acetyl-L-homoserine <=> L-Cystathionine. O-Acetyl-L-homoserine + L-Cysteine <=> L-Cystathionine + Acetate (R03217, EC 2.5.1.48). Catalysed by cystathionine gamma-synthase: NDK47_09715, NDK47_12730.
* 4-Trimethylammoniobutanal <=> 4-Trimethylammoniobutanoate. 4-Trimethylammoniobutanal + NAD+ + H2O <=> 4-Trimethylammoniobutanoate + NADH + H+ (R03283, EC 1.2.1.3). Catalysed by aldehyde dehydrogenase (NAD+): NDK47_04530.
* 3-Hydroxyphenylacetate <=> 3,4-Dihydroxyphenylacetate. 3-Hydroxyphenylacetate + Oxygen + NADH + H+ <=> 3,4-Dihydroxyphenylacetate + NAD+ + H2O (R03299, EC 1.14.14.9). Catalysed by FAD reductase [NAD(P)H]: NDK47_11220.
* 2',3'-Cyclic AMP <=> 3'-AMP. 2',3'-Cyclic AMP + H2O <=> 3'-AMP (R03537, EC 3.1.4.16). Catalysed by 2',3'-cyclic-nucleotide 2'-phosphodiesterase / 3'-nucleotidase: NDK47_18365, NDK47_26605; 2',3'-cyclic-nucleotide 2'-phosphodiesterase: NDK47_12365.
* 3'-AMP <=> Adenosine. 3'-AMP + H2O <=> Adenosine + Orthophosphate (R01562, EC 3.1.3.6). Catalysed by 2',3'-cyclic-nucleotide 2'-phosphodiesterase / 3'-nucleotidase: NDK47_18365, NDK47_26605; 5'/3'-nucleotidase: surE.
* 2',3'-Cyclic UMP <=> 3'-UMP. 2',3'-Cyclic UMP + H2O <=> 3'-UMP (R03538, EC 3.1.4.16). Catalysed by 2',3'-cyclic-nucleotide 2'-phosphodiesterase / 3'-nucleotidase: NDK47_18365, NDK47_26605; 2',3'-cyclic-nucleotide 2'-phosphodiesterase: NDK47_12365.
* 3'-UMP <=> Uridine. 3'-UMP + H2O <=> Uridine + Orthophosphate (R01877, EC 3.1.3.6). Catalysed by 2',3'-cyclic-nucleotide 2'-phosphodiesterase / 3'-nucleotidase: NDK47_18365, NDK47_26605; 5'/3'-nucleotidase: surE.
* Carbamate <=> Carbamoyl phosphate. ATP + Carbamate <=> ADP + Carbamoyl phosphate (R01395, EC 2.7.2.2, 6.3.5.5). Catalysed by carbamate kinase: arcC; carbamoyl-phosphate synthase large subunit: carB; carbamoyl-phosphate synthase small subunit: carA, NDK47_24835.
* D-Allose 6-phosphate <=> D-Allulose 6-phosphate (R09030, EC 5.3.1.6). Catalysed by ribose 5-phosphate isomerase B: rpiB.
* L-Selenocysteine <=> L-Alanine + Hydrogen selenide. L-Selenocysteine + Reduced acceptor <=> Hydrogen selenide + L-Alanine + Acceptor (R03599, EC 4.4.1.16). Catalysed by cysteine desulfurase / selenocysteine lyase: NDK47_05520.
* Hydrogen selenide <=> Selenophosphoric acid. ATP + Hydrogen selenide + H2O <=> AMP + Selenophosphoric acid + Orthophosphate (R03595, EC 2.7.9.3). Catalysed by selenide, water dikinase: selD (NDK47_25850).
* Glutaminyl-tRNA <=> L-Glutamine. ATP + L-Glutamine + tRNA(Gln) <=> AMP + Diphosphate + Glutaminyl-tRNA (R03652, EC 6.1.1.18). Catalysed by glutaminyl-tRNA synthetase: NDK47_25950.
* Phylloquinone <=> Phylloquinol. Phylloquinone + NADH + H+ <=> Phylloquinol + NAD+ (R03816, EC 1.6.5.2). Catalysed by NAD(P)H dehydrogenase (quinone): NDK47_14185; NAD(P)H dehydrogenase (quinone): wrbA, NDK47_23490.
* Glutaminyl-tRNA <=> L-Glutamyl-tRNA(Gln). Glutaminyl-tRNA + L-Glutamate + Orthophosphate + ADP <=> L-Glutamyl-tRNA(Gln) + L-Glutamine + ATP + H2O (R03905, EC 6.3.5.7). Catalysed by aspartyl-tRNA(Asn)/glutamyl-tRNA(Gln) amidotransferase subunit A: gatA (NDK47_03895); aspartyl-tRNA(Asn)/glutamyl-tRNA(Gln) amidotransferase subunit B: gatB (NDK47_03900); aspartyl-tRNA(Asn)/glutamyl-tRNA(Gln) amidotransferase subunit C: gatC (NDK47_03890).
* L-Glutamyl-tRNA(Gln) <=> L-Glutamate. ATP + L-Glutamate + tRNA(Gln) <=> AMP + Diphosphate + L-Glutamyl-tRNA(Gln) (R03651, EC 6.1.1.24). Catalysed by nondiscriminating glutamyl-tRNA synthetase: gltX.
* 2',3'-Cyclic CMP <=> 3'-CMP. 2',3'-Cyclic CMP + H2O <=> 3'-CMP (R03929, EC 3.1.4.16). Catalysed by 2',3'-cyclic-nucleotide 2'-phosphodiesterase / 3'-nucleotidase: NDK47_18365, NDK47_26605; 2',3'-cyclic-nucleotide 2'-phosphodiesterase: NDK47_12365.
* 3'-CMP <=> Cytidine. 3'-CMP + H2O <=> Cytidine + Orthophosphate (R02370, EC 3.1.3.6). Catalysed by 2',3'-cyclic-nucleotide 2'-phosphodiesterase / 3'-nucleotidase: NDK47_18365, NDK47_26605; 5'/3'-nucleotidase: surE.
* 3-Hydroxyisovaleryl-CoA <=> 3-Methylcrotonyl-CoA. 3-Hydroxyisovaleryl-CoA <=> 3-Methylcrotonyl-CoA + H2O (R04137, EC 4.2.1.17). Catalysed by enoyl-CoA hydratase: NDK47_26725.
* (2S,3S)-3-Hydroxy-2-methylbutanoyl-CoA <=> 2-Methylbut-2-enoyl-CoA. (2S,3S)-3-Hydroxy-2-methylbutanoyl-CoA <=> 2-Methylbut-2-enoyl-CoA + H2O (R04204, EC 4.2.1.17). Catalysed by enoyl-CoA hydratase: NDK47_26725.
* 2-Methylbut-2-enoyl-CoA <=> (S)-2-Methylbutanoyl-CoA. (S)-2-Methylbutanoyl-CoA + Acceptor <=> 2-Methylbut-2-enoyl-CoA + Reduced acceptor (R03172, EC 1.3.8.1). Catalysed by butyryl-CoA dehydrogenase: NDK47_25650.
* 5-Hydroxyindoleacetaldehyde <=> 5-Hydroxyindoleacetate. 5-Hydroxyindoleacetaldehyde + NAD+ + H2O <=> 5-Hydroxyindoleacetate + H+ + NADH (R04903, EC 1.2.1.3). Catalysed by aldehyde dehydrogenase (NAD+): NDK47_04530.
* L-Selenocysteine <=> L-Selenocystathionine. O-Phosphorylhomoserine + L-Selenocysteine <=> L-Selenocystathionine + Orthophosphate (R04944, EC 2.5.1.48). Catalysed by cystathionine gamma-synthase: NDK47_09715, NDK47_12730.
* L-Selenocystathionine <=> Selenohomocysteine. L-Selenocystathionine + H2O <=> Selenohomocysteine + Ammonia + Pyruvate (R04941, EC 4.4.1.13). Catalysed by cysteine-S-conjugate beta-lyase: NDK47_09720.
* Selenohomocysteine <=> L-Selenomethionine. Selenohomocysteine + 5-Methyltetrahydropteroyltri-L-glutamate <=> L-Selenomethionine + Tetrahydropteroyltri-L-glutamate (R09365, EC 2.1.1.13, 2.1.1.14). Catalysed by 5-methyltetrahydrofolate--homocysteine methyltransferase: metH; 5-methyltetrahydropteroyltriglutamate--homocysteine methyltransferase: metE; methionine synthase / methylenetetrahydrofolate reductase (NADH): NDK47_16425.
* L-Selenomethionine <=> Methaneselenol. L-Selenomethionine + H2O <=> Methaneselenol + Ammonia + 2-Oxobutanoate (R04770, EC 4.4.1.11). Catalysed by methionine-gamma-lyase: NDK47_25930.
* L-Selenomethionine <=> Selenomethionyl-tRNA(Met). ATP + L-Selenomethionine + tRNA(Met) <=> AMP + Diphosphate + Selenomethionyl-tRNA(Met) (R04773, EC 6.1.1.10). Catalysed by methionyl-tRNA synthetase: metG (NDK47_00595).
* L-Selenocysteine <=> L-Selenocystathionine. O-Succinyl-L-homoserine + L-Selenocysteine <=> L-Selenocystathionine + Succinate (R04946, EC 2.5.1.48). Catalysed by cystathionine gamma-synthase: NDK47_09715, NDK47_12730.
* 2',3'-Cyclic GMP <=> Guanosine 3'-phosphate. 2',3'-Cyclic GMP + H2O <=> Guanosine 3'-phosphate (R05135, EC 3.1.4.16). Catalysed by 2',3'-cyclic-nucleotide 2'-phosphodiesterase / 3'-nucleotidase: NDK47_18365, NDK47_26605; 2',3'-cyclic-nucleotide 2'-phosphodiesterase: NDK47_12365.
* Guanosine 3'-phosphate <=> Guanosine. Guanosine 3'-phosphate + H2O <=> Guanosine + Orthophosphate (R02148, EC 3.1.3.6). Catalysed by 2',3'-cyclic-nucleotide 2'-phosphodiesterase / 3'-nucleotidase: NDK47_18365, NDK47_26605; 5'/3'-nucleotidase: surE.
* trans-3-Chloroacrylic acid <=> trans-3-Chloroallyl aldehyde. trans-3-Chloroallyl aldehyde + H2O <=> trans-3-Chloroacrylic acid + 2 H+ (R05237, EC 1.2.1.3). Catalysed by aldehyde dehydrogenase (NAD+): NDK47_04530.
* trans-3-Chloroallyl aldehyde <=> trans-3-Chloro-2-propene-1-ol. trans-3-Chloro-2-propene-1-ol + NAD+ <=> trans-3-Chloroallyl aldehyde + NADH + H+ (R05233, EC 1.1.1.1). Catalysed by S-(hydroxymethyl)glutathione dehydrogenase / alcohol dehydrogenase: NDK47_09390; alcohol dehydrogenase, propanol-preferring: adhP.
* cis-3-Chloroacrylic acid <=> cis-3-Chloroallyl aldehyde. cis-3-Chloroallyl aldehyde + H2O <=> cis-3-Chloroacrylic acid + 2 H+ (R05238, EC 1.2.1.3). Catalysed by aldehyde dehydrogenase (NAD+): NDK47_04530.
* cis-3-Chloroallyl aldehyde <=> cis-3-Chloro-2-propene-1-ol. cis-3-Chloro-2-propene-1-ol + NAD+ <=> cis-3-Chloroallyl aldehyde + NADH + H+ (R05234, EC 1.1.1.1). Catalysed by S-(hydroxymethyl)glutathione dehydrogenase / alcohol dehydrogenase: NDK47_09390; alcohol dehydrogenase, propanol-preferring: adhP.
* Chloroacetic acid <=> Chloroacetaldehyde. Chloroacetaldehyde + NAD+ + H2O <=> Chloroacetic acid + NADH + H+ (R05286, EC 1.2.1.3). Catalysed by aldehyde dehydrogenase (NAD+): NDK47_04530.
* L-Allothreonine <=> Glycine. L-Allothreonine <=> Glycine + Acetaldehyde (R06171, EC 4.1.2.48). Catalysed by threonine aldolase: ltaE.
* (R,R)-Tartaric acid <=> 2-Hydroxy-3-oxosuccinate. (R,R)-Tartaric acid + NAD+ <=> 2-Hydroxy-3-oxosuccinate + NADH + H+ (R06180, EC 1.1.1.93). Catalysed by tartrate dehydrogenase/decarboxylase / D-malate dehydrogenase: NDK47_11235, NDK47_14640.
* (R)-Lipoate <=> Lipoyl-AMP. ATP + (R)-Lipoate <=> Diphosphate + Lipoyl-AMP (R07770, EC 6.3.1.20). Catalysed by lipoate---protein ligase: NDK47_26400.
* FADH2 <=> FAD. FAD + NADPH + H+ <=> FADH2 + NADP+ (R09520, EC 1.5.1.45). Catalysed by FAD reductase [NAD(P)H]: NDK47_11220.
* FADH2 <=> FAD. FADH2 + NAD+ <=> FAD + NADH + H+ (R09748, EC 1.5.1.45). Catalysed by FAD reductase [NAD(P)H]: NDK47_11220.
* 1D-chiro-Inositol <=> 1-Keto-D-chiro-inositol. 1D-chiro-Inositol + NAD+ <=> 1-Keto-D-chiro-inositol + NADH + H+ (R09951, EC 1.1.1.369). Catalysed by myo-inositol 2-dehydrogenase / D-chiro-inositol 1-dehydrogenase: iolG.
* (S)-2-Aminobutanoate <=> 2-Oxobutanoate. (S)-2-Aminobutanoate + 2-Oxoglutarate <=> 2-Oxobutanoate + L-Glutamate (R10991, EC 2.6.1.42). Catalysed by branched-chain amino acid aminotransferase: NDK47_20065.
* (R)-Lipoate <=> Enzyme N6-(lipoyl)lysine. ATP + (R)-Lipoate + [Lipoyl-carrier protein]-L-lysine <=> Protein N6-(lipoyl)lysine + AMP + Diphosphate (R11143, EC 6.3.1.20). Catalysed by lipoate---protein ligase: NDK47_26400.
* Acyl-[acyl-carrier protein] <=> Acyl phosphate. Acyl-[acyl-carrier protein] + Orthophosphate <=> Acyl phosphate + Acyl-carrier protein (R12240, EC 2.3.1.274). Catalysed by phosphate acyltransferase: plsX (NDK47_10825).
* (R)-Lipoate <=> Lipoylprotein. ATP + (R)-Lipoate + Glycine cleavage system H <=> Lipoylprotein + AMP + Diphosphate (R12433, EC 6.3.1.20). Catalysed by lipoate---protein ligase: NDK47_26400.
* Dihydrolipoate <=> Dihydrolipoyl-AMP. ATP + Dihydrolipoate <=> Dihydrolipoyl-AMP + Diphosphate (R12434). Catalysed by lipoate---protein ligase: NDK47_26400.
* Acyl-[acyl-carrier protein] + Malonyl-[acyl-carrier protein] <=> 3-Oxoacyl-[acyl-carrier protein] + CO2 + Acyl-carrier protein (R02768, EC 2.3.1.179). Catalysed by 3-oxoacyl-[acyl-carrier-protein] synthase II: fabF.

Other genes on the map
* atpB (NDK47_25450): F0F1 ATP synthase subunit A [K02108]
* atpF (NDK47_25440): F0F1 ATP synthase subunit B [K02109]
* atpE (NDK47_25445): F0F1 ATP synthase subunit C [K02110]
* atpA (NDK47_25430): F0F1 ATP synthase subunit alpha [K02111; EC 7.1.2.2, 7.2.2.1]
* atpD (NDK47_25420): F0F1 ATP synthase subunit beta [K02112; EC 7.1.2.2, 7.2.2.1]
* NDK47_25435: F0F1 ATP synthase subunit delta [K02113]
* NDK47_25415: F0F1 ATP synthase subunit epsilon [K02114]
* atpG (NDK47_25425): ATP synthase F1 subunit gamma [K02115]
* NDK47_02665: b(o/a)3-type cytochrome-c oxidase subunit 1 [K02274; EC 7.1.1.9]
* ctaD (NDK47_22835): cytochrome c oxidase subunit I [K02274; EC 7.1.1.9]
* NDK47_02660: cytochrome c oxidase subunit II [K02275; EC 7.1.1.9]
* NDK47_05935: cupredoxin domain-containing protein [K02275; EC 7.1.1.9]
* coxB (NDK47_22840): cytochrome c oxidase subunit II [K02275; EC 7.1.1.9]
* NDK47_22830: cytochrome (ubi)quinol oxidase subunit III [K02276; EC 7.1.1.9]
* NDK47_22825: cytochrome C oxidase subunit IV family protein [K02277; EC 7.1.1.9]
* cyoC (NDK47_20765): cytochrome o ubiquinol oxidase subunit III [K02299]
* cyoD (NDK47_20760): cytochrome o ubiquinol oxidase subunit IV [K02300]
* nagB (NDK47_06545): glucosamine-6-phosphate deaminase [K02564; EC 3.5.99.6]
* NDK47_04880: NAD(P)/FAD-dependent oxidoreductase [K03885; EC 1.6.5.9]
* NDK47_05995: NAD(P)/FAD-dependent oxidoreductase [K03885; EC 1.6.5.9]
* NDK47_15020: ubiquinol-cytochrome c reductase iron-sulfur subunit [K03886; EC 7.1.1.8]
* NDK47_15015: cytochrome b6 [K03887; EC 7.1.1.8]
* NDK47_15010: c-type cytochrome [K03888; EC 7.1.1.8]
* NDK47_07880: transglycosylase domain-containing protein [K05366; EC 2.4.99.28, 3.4.16.4]
* NDK47_00100: D-alanyl-D-alanine carboxypeptidase [K07258; EC 3.4.16.4]
* NDK47_13585: D-alanyl-D-alanine carboxypeptidase [K07258; EC 3.4.16.4]
* NDK47_15445: D-alanyl-D-alanine carboxypeptidase [K07258; EC 3.4.16.4]
* NDK47_15550: D-alanyl-D-alanine carboxypeptidase [K07258; EC 3.4.16.4]
* dacB (NDK47_09015): D-alanyl-D-alanine carboxypeptidase/D-alanyl-D-alanine-endopeptidase [K07259; EC 3.4.16.4, 3.4.21.-]
* dacB (NDK47_13380): D-alanyl-D-alanine carboxypeptidase/D-alanyl-D-alanine-endopeptidase [K07259; EC 3.4.16.4, 3.4.21.-]
* NDK47_10665: M15 family metallopeptidase [K07260; EC 3.4.17.14]
* NDK47_11540: M15 family metallopeptidase [K07260; EC 3.4.17.14]
* NDK47_09880: stage V sporulation protein D [K08384]
* NDK47_09875: penicillin-binding transpeptidase domain-containing protein [K08724]
* NDK47_19845: penicillin-binding transpeptidase domain-containing protein [K08724]
* NDK47_07325: PBP1A family penicillin-binding protein [K12555; EC 2.4.99.28, 3.4.16.4]
* NDK47_11550: M15 family metallopeptidase [K18866; EC 3.4.13.22, 3.4.17.14]
* NDK47_20790: M15 family metallopeptidase [K18866; EC 3.4.13.22, 3.4.17.14]
* NDK47_04370: C45 family peptidase [K19200]
* NDK47_25730: PBP1A family penicillin-binding protein [K21464; EC 2.4.99.28, 3.4.16.4]
* NDK47_18480: penicillin-binding transpeptidase domain-containing protein [K21465]
* NDK47_05760: TIGR00300 family protein [K28013; EC 4.3.1.12]

Modules complete in this genome
* Lysine biosynthesis, DAP dehydrogenase pathway, aspartate => lysine (M00526)
* Lysine biosynthesis, DAP aminotransferase pathway, aspartate => lysine (M00527)
* Valine/isoleucine biosynthesis, pyruvate => valine / 2-oxobutanoate => isoleucine (M00019)
* Cysteine biosynthesis, serine => cysteine (M00021)
* Shikimate pathway, phosphoenolpyruvate + erythrose-4P => chorismate (M00022)
* Tryptophan biosynthesis, chorismate => tryptophan (M00023)
* Tetrahydrofolate biosynthesis, GTP => THF (M00126)
* C10-C20 isoprenoid biosynthesis, bacteria (M00364)
* Histidine biosynthesis, PRPP => histidine (M00026)
* Ornithine biosynthesis, glutamate => ornithine (M00028)
* Pyrimidine degradation, uracil => beta-alanine, thymine => 3-aminoisobutanoate (M00046)
* De novo purine biosynthesis, PRPP + glutamine => IMP (M00048)
* Adenine ribonucleotide biosynthesis, IMP => ADP,ATP (M00049)
* Guanine ribonucleotide biosynthesis, IMP => GDP,GTP (M00050)
* Pyrimidine ribonucleotide biosynthesis, UMP => UDP/UTP,CDP/CTP (M00052)
* Deoxyribonucleotide biosynthesis, ADP/GDP/CDP/UDP => dATP/dGTP/dCTP/dUTP (M00053)
* Methionine salvage pathway (M00034)
* beta-Oxidation, acyl-CoA synthesis (M00086)
* Polyamine biosynthesis, arginine => agmatine => putrescine => spermidine (M00133)
* C1-unit interconversion, prokaryotes (M00140)
* Histidine degradation, histidine => N-formiminoglutamate => glutamate (M00045)
* Citrate cycle, first carbon oxidation, oxaloacetate => 2-oxoglutarate (M00010)
* Citrate cycle, second carbon oxidation, 2-oxoglutarate => oxaloacetate (M00011)
* Glyoxylate cycle (M00012)
* Glycolysis, core module involving three-carbon compounds (M00002)
* Gluconeogenesis, oxaloacetate => fructose-6P (M00003)
* PRPP biosynthesis, ribose-5P => PRPP (M00005)
* Glycolysis (Embden-Meyerhof pathway), glucose => pyruvate (M00001)
* NAD biosynthesis, aspartate => quinolinate => NAD (M00115)
* Pantothenate biosynthesis, valine/L-aspartate => pantothenate (M00119)
* Pentose phosphate pathway, non-oxidative phase, fructose-6P => ribose-5P (M00007)
* Citrate cycle (TCA cycle, Krebs cycle) (M00009)
* Proline biosynthesis, glutamate => proline (M00015)
* Methionine biosynthesis, aspartate => homoserine => methionine (M00017)
* Threonine biosynthesis, aspartate => homoserine => threonine (M00018)
* Coenzyme A biosynthesis, pantothenate => CoA (M00120)
* Biotin biosynthesis, pimeloyl-ACP/CoA => biotin (M00123)
* C5 isoprenoid biosynthesis, non-mevalonate pathway (M00096)
* Cytochrome bc1 complex respiratory unit (M00151)
* Cytochrome c oxidase, prokaryotes (M00155)
* Glycine cleavage system (M00621)
* Cytochrome aa3-600 menaquinol oxidase (M00416)
* Isoleucine biosynthesis, threonine => 2-oxobutanoate => isoleucine (M00570)
* Pimeloyl-ACP biosynthesis, BioC-BioH pathway, malonyl-ACP => pimeloyl-ACP (M00572)
* F-type ATPase, prokaryotes and chloroplasts (M00157)
* Leucine biosynthesis, 2-oxoisovalerate => 2-oxoisocaproate (M00432)
* Fatty acid biosynthesis, initiation (M00082)
* Fatty acid biosynthesis, elongation (M00083)
* Pyruvate oxidation, pyruvate => acetyl-CoA (M00307)
* Phosphatidylethanolamine (PE) biosynthesis, PA => PS => PE (M00093)
* Arginine biosynthesis, ornithine => arginine (M00844)
* Lipoic acid biosynthesis, animals and bacteria, octanoyl-ACP => dihydrolipoyl-H => dihydrolipoyl-E2 (M00883)
* Molybdenum cofactor biosynthesis, GTP => molybdenum cofactor (M00880)
* Pyrimidine deoxyribonucleotide biosynthesis, UDP => dTTP (M00938)
* Proline degradation, proline => glutamate (M00970)
* Proline metabolism (M00972)
* Heme biosynthesis, bacteria, glutamyl-tRNA => coproporphyrin III => heme (M00926)
* UDP-GlcNAc biosynthesis, prokaryotes, Fru-6P => UDP-GlcNAc (M00909)
* Pyridoxal phosphate biosynthesis, R5P + glyceraldehyde-3P + glutamine => pyridoxal-P (M00916)
* Thiamine salvage pathway, HMP/HET => TMP (M00899)
* Thiamine biosynthesis, prokaryotes, AIR (+ DXP/glycine) => TMP/TPP (M00895)
* UDP-MurNAc biosynthesis, Fru-6P => UDP-MurNAc (M00995)
* UDP-ManNAcA biosynthesis, UDP-GlcNAc => UDP-ManNAcA (M01014)
* GDP-Man biosynthesis, Fru-6P => GDP-Man (M01000)
